gondoate biosynthesis (anaerobic) in an organism or community that the file does not name
Subsystem of Generated by homology with MetaCyc database (JunGeng/Microbiota-D3), a genome-scale metabolic model of an organism or community that the file does not name. It holds 3 reactions and 3 genes.

- 2E-11Z-icosa-2-11-dienoyl-ACPs + NADH + H+ => 11Z-icos-11-enoyl-ACPs + NAD+ in the system. (2E,11Z)-icosa-2,11-dienoyl-[acp] reductase (EC 1.3.1.9), encoded by WP_004610610.1.
- Malonyl-acyl-carrierprotein- + O-(S-(9Z)-octadecenoylpantetheine-4'-phosphoryl)-L-serine residue + H+ => 11Z-3-oxo-icos-11-enoyl-ACPs + Acyl carrier protein + CO2 in the system. (11Z)-3-oxo-icos-11-enoyl-[acp] synthase (EC 2.3.1.179, 2.3.1.41), encoded by WP_039904721.1. PMID 11566998.
- 11Z-3-oxo-icos-11-enoyl-ACPs + NADPH + H+ => 3R-11Z-3-hydroxy-icos-11-enoyl-ACPs + NADP+ in the system. (11Z)-3-oxo-icos-11-enoyl-[acp] reductase (EC 1.1.1.100), encoded by WP_004609935.1.